KBase model GCF_000327045.1: Nicotinate and nicotinamide metabolism
Organism: Thioflavicoccus mobilis 8321
11 reactions and 10 genes.
The model file names no subsystems; reactions are grouped by the subsystem or pathway that their identifiers have in BiGG, VMH, KEGG or MetaCyc, so a group may be only a fragment of its pathway.

1. Nicotinamide ribonucleotide phosphohydrolase, EC 3.1.3.5
   H2O + Nicotinamide ribonucleotide -> Phosphate + N-Ribosylnicotinamide  (cytosol)
   Genes: THIMO_RS10660

2. NADPH:NAD+ oxidoreductase (B-specific), EC 1.6.1.1, 1.6.1.2, 1.6.1.3
   NAD + NADPH <-> NADH + NADP  (cytosol)
   Genes: THIMO_RS09850 or THIMO_RS01140 or THIMO_RS01145

3. ATP:NAD+ 2'-phosphotransferase, EC 2.7.1.23
   ATP + NAD <-> NADP + ADP + H+  (cytosol)
   Genes: THIMO_RS12155

4. L-aspartate:oxygen oxidoreductase, EC 1.4.3.16
   O2 + L-Aspartate -> H2O2 + H+ + Iminoaspartate  (cytosol)
   Genes: THIMO_RS09600

5. glycerone phosphate:iminosuccinate alkyltransferase (cyclizing), EC 2.5.1.72
   Glycerone-phosphate + Iminoaspartate -> 2 H2O + Phosphate + Quinolinate  (cytosol)
   Genes: THIMO_RS10705

6. Nicotinate-nucleotide:pyrophosphate phosphoribosyltransferase (carboxylating), EC 2.4.2.19
   H+ + PRPP + Quinolinate -> CO2 + PPi + Nicotinate ribonucleotide  (cytosol)
   Genes: THIMO_RS08280

7. Nicotinate D-ribonucleotide phosphohydrolase, EC 3.1.3.5
   H2O + Nicotinate ribonucleotide -> Phosphate + Nicotinate D-ribonucleoside  (cytosol)
   Genes: THIMO_RS10660

8. ATP:nicotinamide-nucleotide adenylyltransferase, EC 2.7.7.1, 2.7.7.18
   ATP + Nicotinate ribonucleotide <-> PPi + Deamido-NAD  (cytosol)
   Genes: THIMO_RS05140

9. Deamido-NAD+:L-glutamine amido-ligase (AMP-forming), EC 6.3.5.1
   H2O + ATP + L-Glutamine + Deamido-NAD -> NAD + PPi + AMP + L-Glutamate + 2 H+  (cytosol)
   Genes: THIMO_RS10495

10. deamido-NAD+:ammonia ligase (AMP-forming), EC 6.3.1.5, 6.3.5.1
   ATP + NH3 + Deamido-NAD -> NAD + PPi + AMP + 2 H+  (cytosol)
   Genes: THIMO_RS10495

11. Nicotinate D-ribonucleotide:diphosphate phosphoribosyltransferase, EC 2.4.2.11
   PRPP + Niacin -> PPi + Nicotinate ribonucleotide  (cytosol)

Genes: THIMO_RS10705, THIMO_RS10660, THIMO_RS10495, THIMO_RS08280, THIMO_RS05140, THIMO_RS09850, THIMO_RS01140, THIMO_RS01145, THIMO_RS12155, THIMO_RS09600